Cell Enveloppe Biosynthesis in an organism or community that the file does not name
Subsystem of iJL197 (jclachance/iJL208), a genome-scale metabolic model of an organism or community that the file does not name. It holds 10 reactions and 4 genes.

1. UTP-glucose-1-phosphate uridylyltransferase (irreversible) (GALUi), EC 2.7.7.64, 2.7.7.9
   D-Glucose 1-phosphate + H+ + UTP → Diphosphate + UDPglucose  (cytosol)
   Genes: hit1 [Mfl245]

2. UDP-beta-L-rhamnose synthase (UDPRHMS)
   H+ + NADPH + UDPglucose → H2O + NADP+ + UDP-beta-L-rhamnose  (cytosol)

3. UDP glycosyltransferase Mesoplasma florum (UGT_MF)
   2 1,2-Diacyl-sn-glycerol + 20 H2O + 4 UDPglucose + 11 UDPgalactose + UDPmannose + 4 UDP-beta-L-rhamnose → Capsular polysaccharide Mesoplasma florum + 20 H+ + 20 UDP  (cytosol)

4. Capsular Polysaccharide flipase (Flipase_CPS_MF)
   Capsular polysaccharide Mesoplasma florum [cytosol] ⇌ Capsular polysaccharide Mesoplasma florum [extracellular space]

5. Phosphoglucomutase (PGCM), EC 5.4.2.2, 5.4.2.5
   D-Glucose 1-phosphate ⇌ D-Glucose 6-phosphate  (cytosol)
   Genes: Mfl120

6. Phosphomannomutase (PMANM), EC 5.4.2.8
   D-Mannose 1-phosphate ⇌ D-Mannose 6-phosphate  (cytosol)
   Genes: Mfl120

7. D-galactose transport via PEP:Pyr PTS (GALpts)
   D-galactose [extracellular space] + Phosphoenolpyruvate [cytosol] → D-Galactose-6-phosphate [cytosol] + Pyruvate [cytosol]
   Genes: ptsG_1 [Mfl214] and Mfl565

8. Phosphogalactomutase (PGALM)
   D-Galactose-6-phosphate ⇌ Alpha-D-Galactose 1-phosphate  (cytosol)
   Genes: Mfl120

9. Galactose 1 phosphate uridylyltransferase (GALT), EC 2.7.7.10, 2.7.7.64
   Alpha-D-Galactose 1-phosphate + H+ + UTP → Diphosphate + UDPgalactose  (cytosol)
   Genes: hit1 [Mfl245]

10. Mannose 1 phosphate uridylyltransferase (MANT)
   H+ + D-Mannose 1-phosphate + UTP → Diphosphate + UDPmannose  (cytosol)
   Genes: hit1 [Mfl245]

Genes: hit1, Mfl120, ptsG_1, Mfl565